# Butanoate metabolism - Burkholderiales bacterium GJ-E10
KEGG pathway bbag00650
Organism: Burkholderiales bacterium GJ-E10 (Prokaryotes > Bacteria > Betaproteobacteria > unclassified Burkholderiales)
Derived from the reference map by orthology, which does not show that the pathway is active here.
Only part of this genome's gene assignments is listed here.
Class: Metabolism > Carbohydrate metabolism

Reactions
  Acetyl-CoA <=> Acetoacetyl-CoA. 2 Acetyl-CoA <=> CoA + Acetoacetyl-CoA (R00238, EC 2.3.1.9). Catalysed by acetyl-CoA C-acetyltransferase: E1O_22700.
  Succinate <=> Fumarate. Quinone + Succinate <=> Hydroquinone + Fumarate (R02164, EC 1.3.5.1). Catalysed by succinate dehydrogenase flavoprotein subunit: E1O_15740; succinate dehydrogenase iron-sulfur subunit: E1O_15730; succinate dehydrogenase cytochrome b subunit: E1O_15760; succinate dehydrogenase membrane anchor subunit: E1O_15750.
  Pyruvate => (S)-2-Acetolactate. (S)-2-Acetolactate + CO2 <=> 2 Pyruvate (R00226, EC 2.2.1.6). Catalysed by acetolactate synthase I/II/III large subunit: E1O_07130, E1O_24560; acetolactate synthase I/III small subunit: E1O_07140.
  Pyruvate => Acetyl-CoA. 2 Reduced ferredoxin + Acetyl-CoA + CO2 + 2 H+ <=> 2 Oxidized ferredoxin + Pyruvate + CoA (R01196, EC 1.2.7.1). Catalysed by pyruvate-ferredoxin/flavodoxin oxidoreductase: E1O_20430.
  (S)-3-Hydroxybutanoyl-CoA <=> Acetoacetyl-CoA. (S)-3-Hydroxybutanoyl-CoA + NAD+ <=> Acetoacetyl-CoA + NADH + H+ (R01975, EC 1.1.1.35). Catalysed by 3-hydroxyacyl-CoA dehydrogenase: E1O_26220.
  (R)-3-Hydroxybutanoyl-CoA <=> Acetoacetyl-CoA. (R)-3-Hydroxybutanoyl-CoA + NADP+ <=> Acetoacetyl-CoA + NADPH + H+ (R01977, EC 1.1.1.36). Catalysed by acetoacetyl-CoA reductase: E1O_22690.
  (R)-3-Hydroxybutanoyl-CoA <=> Poly-beta-hydroxybutyrate. n (R)-3-Hydroxybutanoyl-CoA <=> Poly-beta-hydroxybutyrate + n CoA (R04254, EC 2.3.1.304). Catalysed by poly[(R)-3-hydroxyalkanoate] polymerase subunit PhaC: E1O_22710.
